Gut microbiome atlas model msp_1099c: Fructose and mannose metabolism
Organism: Bifidobacterium thermacidophilum (metagenomic species pangenome msp_1099c)
8 reactions.
The model file names no subsystems; reactions are grouped by the subsystem or pathway that their identifiers have in BiGG, VMH, KEGG or MetaCyc, so a group may be only a fragment of its pathway.

1. D-Glucitol:NAD+ 2-oxidoreductase (rxn00634), EC 1.1.1.14, 1.1.1.15
   NAD + Sorbitol <=> NADH + H+ + D-Fructose  (cytosol)

2. Protein-N(pai)-phosphohistidine:sugar N(pai)-phosphotransferase (rxn06348), EC 2.7.1.69
   H+ + D-Fructose + Protein N-pros-phosphohistidine => D-fructose-1-phosphate + Protein histidine  (cytosol)

3. D-Fructose 1-phosphate D-glyceraldehyde-3-phosphate-lyase (rxn01870), EC 4.1.2.13
   D-fructose-1-phosphate => Glycerone-phosphate + D-Glyceraldehyde  (cytosol)

4. D-Mannose 6-phosphate 1,6-phosphomutase (rxn01329), EC 5.4.2.8
   D-mannose-6-phosphate <=> D-Mannose1-phosphate  (cytosol)

5. GTP:alpha-D-mannose-1-phosphate guanylyltransferase (rxn00641), EC 2.7.7.13
   GTP + D-Mannose1-phosphate <=> PPi + GDP-mannose  (cytosol)

6. rxn01619, EC 4.1.2.-
   2-Dehydro-3-deoxy-L-rhamnonate <=> Pyruvate + L-Lactaldehyde  (cytosol)

7. ATP:D-fructose-6-phosphate 2-phosphotransferase (rxn01971), EC 2.7.1.105
   ATP + D-fructose-6-phosphate => ADP + D-Fructose 2,6-bisphosphate  (cytosol)

8. Protein-N(pai)-phosphohistidine:sugar N(pai)-phosphotransferase (rxn06983), EC 2.7.1.69
   H+ + Sorbitol + Protein N-pros-phosphohistidine => Sorbitol 6-phosphate + Protein histidine  (cytosol)